Phenylalanine, tyrosine and tryptophan biosynthesis in Verminephrobacter eiseniae (strain EF01-2)
Subsystem of Path2Models BMID000000141883, a genome-scale metabolic model of Verminephrobacter eiseniae (strain EF01-2). It holds 32 reactions and 41 genes.
The model assigns no subsystems; reactions are grouped by the KEGG pathway of their KEGG reaction, so a group may be only a fragment of its pathway. Arrows are two-way because the pipeline did not curate directions.

1. L-serine hydro-lyase [adding 1-C-(indol-3-yl)glycerol 3-phosphate; L-tryptophan and glyceraldehyde-3-phosphate-forming] (MNXR5139_i), EC 4.2.1.20
   H2O + D-glyceraldehyde 3-phosphate + L-tryptophan zwitterion <=> L-serine + (1S,2R)-1-C-(indol-3-yl)glycerol 3-phosphate(2-)  (intracellular)
   Genes: VEIS_RS06280 [Veis_1286] or trpA [Veis_4867] or trpB [Veis_4868] or MetaCyc_GHY5_1297_MONOMER or MetaCyc_GHY5_4921_MONOMER or MetaCyc_GHY5_4922_MONOMER

2. (1S,2R)-1-C-(indol-3-yl)glycerol 3-phosphate D-glyceraldehyde-3-phosphate-lyase (MNXR5141_i), EC 4.1.2.8, 4.2.1.20
   indole + D-glyceraldehyde 3-phosphate <=> (1S,2R)-1-C-(indol-3-yl)glycerol 3-phosphate(2-)  (intracellular)
   Genes: trpA [Veis_4867] or MetaCyc_GHY5_1297_MONOMER or MetaCyc_GHY5_4921_MONOMER or MetaCyc_GHY5_4922_MONOMER

3. 1-(2-Carboxyphenylamino)-1-deoxy-D-ribulose-5-phosphate carboxy-lyase(cyclizing) (MNXR3091_i), EC 4.1.1.48
   H(+) + 1-(2-carboxylatophenylamino)-1-deoxy-D-ribulose 5-phosphate(3-) <=> CO(2) + H2O + (1S,2R)-1-C-(indol-3-yl)glycerol 3-phosphate(2-)  (intracellular)
   Genes: trpC [Veis_1209] or MetaCyc_GHY5_1220_MONOMER

4. prephenate hydro-lyase (decarboxylating; phenylpyruvate-forming) (MNXR4404_i), EC 1.3.1.12, 4.2.1.51, 4.2.1.91
   H(+) + prephenate <=> CO(2) + H2O + keto-phenylpyruvate  (intracellular)
   Genes: pheA [Veis_3121] or MetaCyc_GHY5_3156_MONOMER

5. L-arogenate hydro-lyase (decarboxylating; L-phenylalanine-forming) (MNXR8552_i), EC 4.2.1.51, 4.2.1.91
   H(+) + L-arogenate(1-) <=> CO(2) + H2O + L-phenylalanine  (intracellular)
   Genes: pheA [Veis_3121]

6. Prephenate:NAD+ oxidoreductase(decarboxylating) (MNXR4402_i), EC 1.3.1.12, 1.3.1.43, 1.3.1.52
   prephenate + NAD(+) <=> NADH(2-) + CO(2) + 3-(4-hydroxyphenyl)pyruvate  (intracellular)
   Genes: VEIS_RS15165 [Veis_3122] or MetaCyc_GHY5_3157_MONOMER

7. L-tyrosine:2-oxoglutarate aminotransferase (MNXR32524_i), EC 2.6.1.1, 2.6.1.5, 2.6.1.57, 2.6.1.9
   2-oxoglutarate + L-tyrosine zwitterion <=> 3-(4-hydroxyphenyl)pyruvate + L-glutamate  (intracellular)
   Genes: VEIS_RS14130 [Veis_2902] or VEIS_RS21165 [Veis_4374] or VEIS_RS11610 [Veis_2370]

8. Prephenate:NADP+ oxidoreductase(decarboxylating) (MNXR4403_i), EC 1.3.1.13, 1.3.1.43
   CO(2) + 3-(4-hydroxyphenyl)pyruvate + NADPH <=> NADP(+) + prephenate  (intracellular)
   Genes: VEIS_RS15165 [Veis_3122]

9. Shikimate:NADP+ 3-oxidoreductase (MNXR55917_i), EC 1.1.1.25, 1.1.1.282
   H(+) + NADPH + 3-Dehydroshikimate <=> NADP(+) + shikimate  (intracellular)
   Genes: aroE [Veis_2197] or MetaCyc_GHY5_2218_MONOMER

10. ATP:shikimate 3-phosphotransferase (MNXR4842_i), EC 2.7.1.71
   H(+) + 3-phosphoshikimate + ADP <=> ATP + shikimate  (intracellular)
   Genes: VEIS_RS00070 [Veis_0013] or MetaCyc_GHY5_13_MONOMER

11. Shikimate:pyrroloquinoline-quinone 3-oxidoreductase (MNXR59365_i), EC 1.1.5.8, 1.1.99.25
   3-Dehydroshikimate + pyrroloquinoline quinol(3-) <=> pyrroloquinoline quinone + shikimate  (intracellular)
   Genes: aroE [Veis_2197]

12. shikimate:NAD+ 3-oxidoreductase (MNXR56274_i), EC 1.1.1.-, 1.1.1.25, 1.1.1.282
   H(+) + NADH(2-) + 3-Dehydroshikimate <=> shikimate + NAD(+)  (intracellular)
   Genes: aroE [Veis_2197]

13. L-phenylalanine:NAD+ oxidoreductase (deaminating) (MNXR7121_i), EC 1.4.1.20, 1.4.1.9
   H2O + NAD(+) + L-phenylalanine <=> H(+) + NADH(2-) + NH4(+) + keto-phenylpyruvate  (intracellular)
   Genes: VEIS_RS11610 [Veis_2370] or VEIS_RS14130 [Veis_2902] or VEIS_RS21165 [Veis_4374]

14. chorismate pyruvate-lyase (amino-accepting; anthranilate-forming) (MNXR729_i), EC 4.1.3.27
   H(+) + anthranilate + H2O + pyruvate <=> NH4(+) + chorismate(2-)  (intracellular)
   Genes: VEIS_RS05925 [Veis_1211] or trpE [Veis_1212]

15. 5-O-(1-Carboxyvinyl)-3-phosphoshikimate phosphate-lyase (chorismate-forming) (MNXR1160_i), EC 4.2.3.5
   chorismate(2-) + phosphate <=> 5-O-(1-carboxylatovinyl)-3-phosphonatoshikimate  (intracellular)
   Genes: aroC [Veis_2580] or MetaCyc_GHY5_2608_MONOMER

16. Phosphoenolpyruvate:3-phosphoshikimate 5-O-(1-carboxyvinyl)-transferase (MNXR4464_i), EC 2.5.1.19
   3-phosphoshikimate + phosphoenolpyruvate <=> 5-O-(1-carboxylatovinyl)-3-phosphonatoshikimate + phosphate  (intracellular)
   Genes: VEIS_RS15170 [Veis_3123] or MetaCyc_GHY5_3158_MONOMER

17. Chorismate pyruvate-lyase (amino-accepting) (MNXR32743_i), EC 4.1.3.27
   H(+) + anthranilate + pyruvate + L-glutamate <=> chorismate(2-) + L-glutamine zwitterion  (intracellular)
   Genes: VEIS_RS05925 [Veis_1211] or trpE [Veis_1212] or MetaCyc_GHY5_1604_MONOMER or MetaCyc_GHY5_1223_MONOMER

18. Chorismate pyruvatemutase (MNXR1159_i), EC 5.4.99.5
   chorismate(2-) <=> prephenate  (intracellular)
   Genes: pheA [Veis_3121] or MetaCyc_GHY5_3156_MONOMER

19. L-arogenate:2-oxoglutarate aminotransferase (MNXR8691_i), EC 2.6.1.57, 2.6.1.78
   oxaloacetate + L-arogenate(1-) <=> L-aspartate(1-) + prephenate  (intracellular)
   Genes: VEIS_RS11610 [Veis_2370]

20. L-arogenate:2-oxoglutarate aminotransferase (MNXR33976_i), EC 2.6.1.79
   2-oxoglutarate + L-arogenate(1-) <=> prephenate + L-glutamate  (intracellular)
   Genes: VEIS_RS11610 [Veis_2370]

21. L-Phenylalanine:2-oxoglutarate aminotransferase (MNXR32168_i), EC 2.6.1.1, 2.6.1.24, 2.6.1.42, 2.6.1.5, 2.6.1.57, 2.6.1.58, 2.6.1.60, 2.6.1.7, 2.6.1.9
   2-oxoglutarate + L-phenylalanine <=> keto-phenylpyruvate + L-glutamate  (intracellular)
   Genes: VEIS_RS11610 [Veis_2370] or VEIS_RS21165 [Veis_4374] or VEIS_RS14130 [Veis_2902] or MetaCyc_GHY5_2850_MONOMER or MetaCyc_GHY5_2397_MONOMER

22. L-Phenylalanine:oxygen oxidoreductase (deaminating) (MNXR10200_i), EC 1.4.3.2
   H2O + dioxygen + L-phenylalanine <=> NH4(+) + keto-phenylpyruvate + hydrogen peroxide  (intracellular)
   Genes: VEIS_RS11610 [Veis_2370] or VEIS_RS14130 [Veis_2902] or VEIS_RS21165 [Veis_4374]

23. L-Tyrosine:oxygen oxidoreductase (deaminating) (MNXR14134_i), EC 1.4.3.2
   H(+) + H2O + dioxygen + L-tyrosine zwitterion <=> H(+) + NH4(+) + 3-(4-hydroxyphenyl)pyruvate + hydrogen peroxide  (intracellular)
   Genes: VEIS_RS11610 [Veis_2370] or VEIS_RS14130 [Veis_2902] or VEIS_RS21165 [Veis_4374]

24. L-tyrosine:pyruvate aminotransferase (MNXR18726_i), EC 2.6.1.58
   pyruvate + L-tyrosine zwitterion <=> 3-(4-hydroxyphenyl)pyruvate + L-alanine zwitterion  (intracellular)
   Genes: VEIS_RS11610 [Veis_2370] or VEIS_RS14130 [Veis_2902] or VEIS_RS21165 [Veis_4374]

25. L-phenylalanine:pyruvate aminotransferase (MNXR8072_i), EC 2.6.1.58
   pyruvate + L-phenylalanine <=> keto-phenylpyruvate + L-alanine zwitterion  (intracellular)
   Genes: VEIS_RS11610 [Veis_2370] or VEIS_RS14130 [Veis_2902] or VEIS_RS21165 [Veis_4374]

26. L-Phenylalanine,tetrahydrobiopterin:oxygen oxidoreductase (4-hydroxylating) (MNXR4243_i), EC 1.14.16.1
   5,6,7,8-tetrahydrobiopterin + dioxygen + L-phenylalanine <=> H2O + D-erythro-7,8-dihydrobiopterin + L-tyrosine zwitterion  (intracellular)
   Genes: phhA [Veis_2136]

27. L-serine hydro-lyase (adding indole; L-tryptophan-forming) (MNXR5140_i), EC 4.2.1.122, 4.2.1.20
   H2O + L-tryptophan zwitterion <=> indole + L-serine  (intracellular)
   Genes: VEIS_RS06280 [Veis_1286] or trpB [Veis_4868] or trpA [Veis_4867] or MetaCyc_GHY5_1297_MONOMER or MetaCyc_GHY5_4921_MONOMER or MetaCyc_GHY5_4922_MONOMER

28. Phosphoenolpyruvate:D-erythrose-4-phosphate C-(1-carboxyvinyl)transferase (phosphate hydrolysing, 2-carboxy-2-oxoethyl-forming) (MNXR1486_i), EC 2.5.1.54, 4.1.2.15
   H2O + D-erythrose 4-phosphate(2-) + phosphoenolpyruvate <=> 7-phospho-2-dehydro-3-deoxy-D-arabino-heptonate + phosphate  (intracellular)
   Genes: VEIS_RS10700 [Veis_2189] or MetaCyc_GHY5_2210_MONOMER

29. 2-Dehydro-3-deoxy-D-arabino-heptonate 7-phosphate phosphate-lyase (cyclyzing) (MNXR1594_i), EC 4.2.3.4, 4.6.1.3
   (-)-3-dehydroquinate + phosphate <=> 7-phospho-2-dehydro-3-deoxy-D-arabino-heptonate  (intracellular)
   Genes: aroB [Veis_0016] or MetaCyc_GHY5_16_MONOMER

30. N-(5-Phospho-D-ribosyl)anthranilate:pyrophosphate phosphoribosyl-transferase (MNXR55047_i), EC 2.4.2.18
   anthranilate + 5-phosphoribosyl diphosphate <=> diphosphate(3-) + N-(5-phosphonato-beta-D-ribosyl)anthranilate  (intracellular)
   Genes: trpD [Veis_1210] or MetaCyc_GHY5_1222_MONOMER or MetaCyc_GHY5_1221_MONOMER

31. N-(5-Phospho-beta-D-ribosyl)anthranilate ketol-isomerase (MNXR4422_i), EC 5.3.1.24
   N-(5-phosphonato-beta-D-ribosyl)anthranilate <=> 1-(2-carboxylatophenylamino)-1-deoxy-D-ribulose 5-phosphate(3-)  (intracellular)
   Genes: VEIS_RS23600 [Veis_4869] or MetaCyc_GHY5_4923_MONOMER

32. 3-Dehydroquinate hydro-lyase (MNXR55233_i), EC 4.2.1.10
   H2O + 3-Dehydroshikimate <=> (-)-3-dehydroquinate  (intracellular)
   Genes: aroQ [Veis_2299] or MetaCyc_GHY5_2325_MONOMER